One subsystem of Path2Models BMID000000141507, a genome-scale metabolic model of Sulfolobus islandicus (strain M.16.4 / Kamchatka #3): 2 reactions and 1 gene.
The model assigns no subsystems; reactions are grouped by the KEGG pathway of their KEGG reaction, so a group may be only a fragment of its pathway. Arrows are two-way because the pipeline did not curate directions.

1. 4-fluoromuconolactone lactonohydrolase, EC 3.1.1.45
   H2O + 4-Fluoromuconolactone ⇌ 2 H(+) + maleylacetate + fluoride  (intracellular)
   Genes: M164_RS02480
   KEGG R08121

2. 5-fluoromuconolactone lactonohydrolase, EC 3.1.1.45
   H2O + 5-Fluoromuconolactone ⇌ 2 H(+) + maleylacetate + fluoride  (intracellular)
   Genes: M164_RS02480
   KEGG R08120

Subsystem: Fluorobenzoate degradation